De Novo Triacylglycerol Biosynthesis TG(22:1(13Z)/22:1(13Z)/22:4(7Z,10Z,13Z,16Z)) (SMP0092307, PW093328)

Organism: Rattus norvegicus
Category: Metabolic

Summary:
A triglyceride (TG, triacylglycerol, TAG, or triacylglyceride) is an ester derived from glycerol and three fatty acids. Triglycerides are the main constituents of body fat in humans and other animals, as well as vegetable fat. They are also present in the blood to enable the bidirectional transference of adipose fat and blood glucose from the liver, and are a major component of human skin oils (Wikipedia). De novo biosynthesis of triglycerides is also known as the phosphatidic acid pathway, and it is mainly associated with the liver and adipose tissue. All membrane-localized enzymes are coloured dark green in the image. First, dihydroxyacetone phosphate (or glycerone phosphate) from glycolysis is used by the cytosolic enzyme glycerol-3-phosphate dehydrogenase [NAD(+)] to synthesize sn-glycerol 3-phosphate. Second, the mitochondrial outer membrane enzyme glycerol-3-phosphate acyltransferase esterifies an acyl-group to the sn-1 position of sn-glycerol 3-phosphate to form 1-acyl-sn-glycerol 3-phosphate (lysophosphatidic acid or LPA). The next three steps are localized to the endoplasmic reticulum membrane. The enzyme 1-acyl-sn-glycerol-3-phosphate acyltransferase converts LPA into phosphatidic acid (1,2-diacyl-sn-glycerol 3-phosphate) by esterifying an acyl-group to the sn-2 position of the glycerol backbone. Next, magnesium-dependent phosphatidate phosphatase catalyzes the conversion of phosphatidic acid into diacylglycerol. Last, the enzyme diacylglycerol O-acyltransferase synthesizes triacylglycerol from diacylglycerol and a fatty acyl-CoA.

Proteins:
Glycerol-3-phosphate dehydrogenase [NAD(+)] (Gpd1l, D3ZAP9); Glycerol-3-phosphate acyltransferase 2, mitochondrial (Gpat2, D3ZI76); 1-acylglycerol-3-phosphate O-acyltransferase 1; Lipin 2; Diacylglycerol O-acyltransferase 1 (Dgat1, Q9ERM3)

Metabolites:
Adrenoyl-CoA; Coenzyme A; DG(22:1(13Z)/22:1(13Z)/0:0); Dihydroxyacetone phosphate; Erucoyl-CoA; Glycerol 3-phosphate; Hydrogen Ion; LPA(22:1(13Z)/0:0); NAD; NADH; PA(22:1(13Z)/22:1(13Z)); Phosphate; TG(22:1(13Z)/22:1(13Z)/22:4(7Z,10Z,13Z,16Z)); Water

Steps:
1. NADH + Dihydroxyacetone phosphate + Hydrogen Ion => NAD + Glycerol 3-phosphate; catalyst: Glycerol-3-phosphate dehydrogenase [NAD(+)], cytoplasmic (Gpd1l)
2. Glycerol 3-phosphate + Erucoyl-CoA => Coenzyme A + LPA(22:1(13Z)/0:0); catalyst: Glycerol-3-phosphate acyltransferase 2, mitochondrial (Gpat2)
3. Transport: LPA(22:1(13Z)/0:0) [Mitochondrial Outer Membrane] => LPA(22:1(13Z)/0:0) [Endoplasmic Reticulum Membrane]
4. LPA(22:1(13Z)/0:0) + Erucoyl-CoA => Coenzyme A + PA(22:1(13Z)/22:1(13Z)); catalyst: 1-acylglycerol-3-phosphate O-acyltransferase 1
5. Water + PA(22:1(13Z)/22:1(13Z)) => DG(22:1(13Z)/22:1(13Z)/0:0) + Phosphate; catalyst: Lipin 2
6. DG(22:1(13Z)/22:1(13Z)/0:0) + Adrenoyl-CoA => Coenzyme A + TG(22:1(13Z)/22:1(13Z)/22:4(7Z,10Z,13Z,16Z)); catalyst: Diacylglycerol O-acyltransferase (Dgat1)

Linked pathways:
Glycolysis via Dihydroxyacetone phosphate